One subsystem of iCN718 strain model 470.2912, a genome-scale metabolic model of Acinetobacter baumannii strain 470.2912: 3 reactions and 4 genes.

1. L-proline transport via ABC system
   ATP C10H12N5O13P3 [cytosol] + H2O [cytosol] + L-Proline [extracellular space] → ADP C10H12N5O10P2 [cytosol] + H+ [cytosol] + Phosphate [cytosol] + L-Proline [cytosol]
   Genes: ABAYE3090

2. L proline reversible transport via proton symport
   H+ [extracellular space] + L-Proline [extracellular space] → H+ [cytosol] + L-Proline [cytosol]
   Genes: ABAYE1328 or ABAYE2834

3. Na+/Proline-L symporter
   Sodium [extracellular space] + L-Proline [extracellular space] → Sodium [cytosol] + L-Proline [cytosol]
   Genes: ABAYE2105

Genes: ABAYE3090, ABAYE1328, ABAYE2834, ABAYE2105

Subsystem: PRO transport